A KEGG organism pathway
Organism: Cellulomonas sp. PSBB021 (Prokaryotes > Bacteria > Actinomycetota > Cellulomonas)
Genes are placed on KEGG's reference pathway by orthology. The organism may not use every step.

Reactions:
* UDP-N-acetyl-alpha-D-glucosamine => UDP-N-acetyl-3-(1-carboxyvinyl)-D-glucosamine. Phosphoenolpyruvate + UDP-N-acetyl-alpha-D-glucosamine <=> UDP-N-acetyl-3-(1-carboxyvinyl)-D-glucosamine + Orthophosphate (R00660, EC 2.5.1.7). Catalysed by UDP-N-acetylglucosamine 1-carboxyvinyltransferase: CBP52_07730.
* UDP-N-acetylmuramoyl-L-alanine => UDP-N-acetylmuramoyl-L-alanyl-D-glutamate. ATP + UDP-N-acetylmuramoyl-L-alanine + D-Glutamate <=> ADP + Orthophosphate + UDP-N-acetylmuramoyl-L-alanyl-D-glutamate (R02783, EC 6.3.2.9). Catalysed by UDP-N-acetylmuramoylalanine--D-glutamate ligase: CBP52_03340.
* UDP-N-acetylmuramoyl-L-alanyl-gamma-D-glutamyl-L-lysine + D-Alanyl-D-alanine => UDPMurNAc(oyl-L-Ala-D-gamma-Glu-L-Lys-D-Ala-D-Ala). ATP + UDP-N-acetylmuramoyl-L-alanyl-gamma-D-glutamyl-L-lysine + D-Alanyl-D-alanine <=> ADP + Orthophosphate + UDPMurNAc(oyl-L-Ala-D-gamma-Glu-L-Lys-D-Ala-D-Ala) (R04573, EC 6.3.2.10). Catalysed by UDP-N-acetylmuramoyl-tripeptide--D-alanyl-D-alanine ligase: CBP52_03330.
* UDPMurNAc(oyl-L-Ala-D-gamma-Glu-L-Lys-D-Ala-D-Ala) + di-trans,poly-cis-Undecaprenyl phosphate => MurAc(oyl-L-Ala-D-gamma-Glu-L-Lys-D-Ala-D-Ala)-diphospho-undecaprenol. UDPMurNAc(oyl-L-Ala-D-gamma-Glu-L-Lys-D-Ala-D-Ala) + di-trans,poly-cis-Undecaprenyl phosphate <=> UMP + MurAc(oyl-L-Ala-D-gamma-Glu-L-Lys-D-Ala-D-Ala)-diphospho-undecaprenol (R05629, EC 2.7.8.13). Catalysed by phospho-N-acetylmuramoyl-pentapeptide-transferase: CBP52_03335.
* MurAc(oyl-L-Ala-D-gamma-Glu-L-Lys-D-Ala-D-Ala)-diphospho-undecaprenol => Undecaprenyl-diphospho-N-acetylmuramoyl-(N-acetylglucosamine)-L-alanyl-gamma-D-glutamyl-L-lysyl-D-alanyl-D-alanine. MurAc(oyl-L-Ala-D-gamma-Glu-L-Lys-D-Ala-D-Ala)-diphospho-undecaprenol + UDP-N-acetyl-alpha-D-glucosamine <=> Undecaprenyl-diphospho-N-acetylmuramoyl-(N-acetylglucosamine)-L-alanyl-gamma-D-glutamyl-L-lysyl-D-alanyl-D-alanine + UDP (R05662, EC 2.4.1.227). Catalysed by UDP-N-acetylglucosamine--N-acetylmuramyl-(pentapeptide) pyrophosphoryl-undecaprenol N-acetylglucosamine transferase: CBP52_03350.
* UDP-N-acetylmuramoyl-L-alanyl-D-glutamate => UDP-N-acetylmuramoyl-L-alanyl-gamma-D-glutamyl-meso-2,6-diaminopimelate. ATP + UDP-N-acetylmuramoyl-L-alanyl-D-glutamate + meso-2,6-Diaminoheptanedioate <=> ADP + Orthophosphate + UDP-N-acetylmuramoyl-L-alanyl-gamma-D-glutamyl-meso-2,6-diaminopimelate (R02788, EC 6.3.2.13). Catalysed by UDP-N-acetylmuramoyl-L-alanyl-D-glutamate--2,6-diaminopimelate ligase: CBP52_03325.
* UDP-N-acetylmuramoyl-L-alanyl-gamma-D-glutamyl-meso-2,6-diaminopimelate + D-Alanyl-D-alanine => UDP-N-acetylmuramoyl-L-alanyl-D-glutamyl-6-carboxy-L-lysyl-D-alanyl-D-alanine. ATP + UDP-N-acetylmuramoyl-L-alanyl-gamma-D-glutamyl-meso-2,6-diaminopimelate + D-Alanyl-D-alanine <=> ADP + Orthophosphate + UDP-N-acetylmuramoyl-L-alanyl-D-glutamyl-6-carboxy-L-lysyl-D-alanyl-D-alanine (R04617, EC 6.3.2.10). Catalysed by UDP-N-acetylmuramoyl-tripeptide--D-alanyl-D-alanine ligase: CBP52_03330.
* UDP-N-acetylmuramoyl-L-alanyl-D-glutamyl-6-carboxy-L-lysyl-D-alanyl-D-alanine + di-trans,poly-cis-Undecaprenyl phosphate => Undecaprenyl-diphospho-N-acetylmuramoyl-L-alanyl-D-glutamyl-meso-2,6-diaminopimeloyl-D-alanyl-D-alanine. UDP-N-acetylmuramoyl-L-alanyl-D-glutamyl-6-carboxy-L-lysyl-D-alanyl-D-alanine + di-trans,poly-cis-Undecaprenyl phosphate <=> UMP + Undecaprenyl-diphospho-N-acetylmuramoyl-L-alanyl-D-glutamyl-meso-2,6-diaminopimeloyl-D-alanyl-D-alanine (R05630, EC 2.7.8.13). Catalysed by phospho-N-acetylmuramoyl-pentapeptide-transferase: CBP52_03335.
* Undecaprenyl-diphospho-N-acetylmuramoyl-L-alanyl-D-glutamyl-meso-2,6-diaminopimeloyl-D-alanyl-D-alanine => Undecaprenyl-diphospho-N-acetylmuramoyl-(N-acetylglucosamine)-L-alanyl-D-glutamyl-meso-2,6-diaminopimeloyl-D-alanyl-D-alanine. Undecaprenyl-diphospho-N-acetylmuramoyl-L-alanyl-D-glutamyl-meso-2,6-diaminopimeloyl-D-alanyl-D-alanine + UDP-N-acetyl-alpha-D-glucosamine <=> Undecaprenyl-diphospho-N-acetylmuramoyl-(N-acetylglucosamine)-L-alanyl-D-glutamyl-meso-2,6-diaminopimeloyl-D-alanyl-D-alanine + UDP (R05032, EC 2.4.1.227). Catalysed by UDP-N-acetylglucosamine--N-acetylmuramyl-(pentapeptide) pyrophosphoryl-undecaprenol N-acetylglucosamine transferase: CBP52_03350.
* D-Alanine <=> D-Alanyl-D-alanine. ATP + 2 D-Alanine <=> ADP + Orthophosphate + D-Alanyl-D-alanine (R01150, EC 6.3.2.4). Catalysed by D-alanine-D-alanine ligase: CBP52_13850, CBP52_07710.
* trans,trans-Farnesyl diphosphate => di-trans,poly-cis-Undecaprenyl diphosphate. trans,trans-Farnesyl diphosphate + 8 Isopentenyl diphosphate <=> di-trans,poly-cis-Undecaprenyl diphosphate + 8 Diphosphate (R06447, EC 2.5.1.31). Catalysed by undecaprenyl diphosphate synthase: CBP52_06815.
* di-trans,poly-cis-Undecaprenyl diphosphate => di-trans,poly-cis-Undecaprenyl phosphate. di-trans,poly-cis-Undecaprenyl diphosphate + H2O <=> di-trans,poly-cis-Undecaprenyl phosphate + Orthophosphate (R05627, EC 3.6.1.27). Catalysed by undecaprenyl-diphosphatase: CBP52_04105.

Other genes on the map:
* CBP52_13660: cell division protein FtsI [K05364]
* CBP52_15820: D-alanyl-D-alanine carboxypeptidase/D-alanyl-D-alanine-endopeptidase [K07259; EC 3.4.16.4, 3.4.21.-]
* CBP52_14840: hypothetical protein [K07260; EC 3.4.17.14]
* CBP52_15025: hypothetical protein [K07260; EC 3.4.17.14]
* CBP52_15605: hypothetical protein [K07260; EC 3.4.17.14]

The pathway described above: Peptidoglycan biosynthesis - Cellulomonas sp. PSBB021
KEGG pathway cez00550
Class: Metabolism > Glycan biosynthesis and metabolism

Peptidoglycan is a macromolecule made of long aminosugar strands cross-linked by short peptides. It forms the cell wall in bacteria surrounding the cytoplasmic membrane. The glycan strands are typically comprised of repeating N-acetylglucosamine (GlcNAc) and N-acetylmuramic acid (MurNAc) disaccharides. Each MurNAc is linked to a peptide of three to five amino acid residues. Disaccharide subunits are first assembled on the cytoplasmic side of the bacterial membrane on a polyisoprenoid anchor (lipid I and II). Polymerization of disaccharide subunits by transglycosylases and cross-linking of glycan strands by transpeptidases occur on the other side of the membrane. Bacterial cell wall biosynthesis inhibitors form a major class of antibiotics.
